A KEGG organism pathway
Organism: Mycobacterium tuberculosis variant bovis AF2122/97 (Prokaryotes > Bacteria > Actinomycetota > Mycobacterium)
Projected from a reference pathway through KEGG orthologs, so not all of it need apply to this organism.

[Reaction sequence 1]
(1) Pyruvate => (S)-2-Acetolactate. (S)-2-Acetolactate + CO2 <=> 2 Pyruvate (R00226, EC 2.2.1.6). Catalysed by acetolactate synthase I/II/III large subunit: ilvB1 (BQ2027_MB3028C), ilvB2 (BQ2027_MB3499C), ilvX (BQ2027_MB3539C); acetolactate synthase I/III small subunit: ilvN (BQ2027_MB3027C).
(2) (S)-2-Acetolactate <=> 3-Hydroxy-3-methyl-2-oxobutanoic acid (R05071, EC 1.1.1.86). Catalysed by ketol-acid reductoisomerase: ilvC (BQ2027_MB3026C).
(3) 3-Hydroxy-3-methyl-2-oxobutanoic acid <=> (R)-2,3-Dihydroxy-3-methylbutanoate. (R)-2,3-Dihydroxy-3-methylbutanoate + NADP+ <=> 3-Hydroxy-3-methyl-2-oxobutanoic acid + NADPH + H+ (R04440, EC 1.1.1.86). Catalysed by ketol-acid reductoisomerase: ilvC.
- Alternative to steps 2-3: (S)-2-Acetolactate => (R)-2,3-Dihydroxy-3-methylbutanoate. (R)-2,3-Dihydroxy-3-methylbutanoate + NADP+ <=> (S)-2-Acetolactate + NADPH + H+ (R04439, EC 1.1.1.86). Catalysed by ketol-acid reductoisomerase: ilvC.
(4) (R)-2,3-Dihydroxy-3-methylbutanoate => 3-Methyl-2-oxobutanoic acid. (R)-2,3-Dihydroxy-3-methylbutanoate <=> 3-Methyl-2-oxobutanoic acid + H2O (R04441, EC 4.2.1.9). Catalysed by dihydroxy-acid dehydratase: ilvD (BQ2027_MB0195C).
(5) 3-Methyl-2-oxobutanoic acid => L-Valine. L-Valine + 2-Oxoglutarate <=> 3-Methyl-2-oxobutanoic acid + L-Glutamate (R01214, EC 2.6.1.42). Catalysed by branched-chain amino acid aminotransferase: ilvE (BQ2027_MB2233C).
(6) New starting compound: 2-Oxobutanoate => (S)-2-Aceto-2-hydroxybutanoate. Pyruvate + 2-Oxobutanoate <=> (S)-2-Aceto-2-hydroxybutanoate + CO2 (R08648, EC 2.2.1.6). Catalysed by acetolactate synthase I/II/III large subunit: ilvB1, ilvB2, ilvX; acetolactate synthase I/III small subunit: ilvN.
(7) (S)-2-Aceto-2-hydroxybutanoate <=> (R)-3-Hydroxy-3-methyl-2-oxopentanoate (R05069, EC 1.1.1.86). Catalysed by ketol-acid reductoisomerase: ilvC.
(8) (R)-3-Hydroxy-3-methyl-2-oxopentanoate <=> (R)-2,3-Dihydroxy-3-methylpentanoate. (R)-2,3-Dihydroxy-3-methylpentanoate + NADP+ <=> (R)-3-Hydroxy-3-methyl-2-oxopentanoate + NADPH + H+ (R05068, EC 1.1.1.86). Catalysed by ketol-acid reductoisomerase: ilvC.
(9) (R)-2,3-Dihydroxy-3-methylpentanoate => (S)-3-Methyl-2-oxopentanoic acid. (R)-2,3-Dihydroxy-3-methylpentanoate <=> (S)-3-Methyl-2-oxopentanoic acid + H2O (R05070, EC 4.2.1.9). Catalysed by dihydroxy-acid dehydratase: ilvD.
(10) (S)-3-Methyl-2-oxopentanoic acid => L-Isoleucine. L-Isoleucine + 2-Oxoglutarate <=> (S)-3-Methyl-2-oxopentanoic acid + L-Glutamate (R02199, EC 2.6.1.42). Catalysed by branched-chain amino acid aminotransferase: ilvE.

[Reaction sequence 2]
(1) 3-Methyl-2-oxobutanoic acid + Acetyl-CoA => alpha-Isopropylmalate. alpha-Isopropylmalate + CoA <=> Acetyl-CoA + 3-Methyl-2-oxobutanoic acid + H2O (R01213, EC 2.3.3.13). Catalysed by 2-isopropylmalate synthase: leuA (BQ2027_MB3737).
(2) alpha-Isopropylmalate <=> (2R,3S)-3-Isopropylmalate. alpha-Isopropylmalate <=> 2-Isopropylmaleate + H2O (R03968, EC 4.2.1.33). Catalysed by 3-isopropylmalate/(R)-2-methylmalate dehydratase large subunit: leuC (BQ2027_MB3012C); 3-isopropylmalate/(R)-2-methylmalate dehydratase small subunit: leuD (BQ2027_MB3011C). Then: (2R,3S)-3-Isopropylmalate <=> 2-Isopropylmaleate + H2O (R04001, EC 4.2.1.33). Catalysed by 3-isopropylmalate/(R)-2-methylmalate dehydratase large subunit: leuC; 3-isopropylmalate/(R)-2-methylmalate dehydratase small subunit: leuD.
(3) (2R,3S)-3-Isopropylmalate => 4-Methyl-2-oxopentanoate. (2R,3S)-3-Isopropylmalate + NAD+ <=> (2S)-2-Isopropyl-3-oxosuccinate + NADH + H+ (R04426, EC 1.1.1.85). Catalysed by 3-isopropylmalate dehydrogenase: leuB (BQ2027_MB3019C). Then: 4-Methyl-2-oxopentanoate + CO2 <=> (2S)-2-Isopropyl-3-oxosuccinate (R01652). Non-enzymatic.

[Reaction sequence 3 (genes listed for only part of it)]
(1) Pyruvate => (R)-2-Methylmalate. Reaction R07399. No gene is listed for this step.
(2) (R)-2-Methylmalate => 2-Methylmaleate. (R)-2-Methylmalate <=> 2-Methylmaleate + H2O (R03896, EC 4.2.1.35). Catalysed by 3-isopropylmalate/(R)-2-methylmalate dehydratase large subunit: leuC; 3-isopropylmalate/(R)-2-methylmalate dehydratase small subunit: leuD.
(3) 2-Methylmaleate => D-erythro-3-Methylmalate. 2-Methylmaleate + H2O <=> D-erythro-3-Methylmalate (R03898, EC 4.2.1.35). Catalysed by 3-isopropylmalate/(R)-2-methylmalate dehydratase large subunit: leuC; 3-isopropylmalate/(R)-2-methylmalate dehydratase small subunit: leuD.
(4) D-erythro-3-Methylmalate => 2-Oxobutanoate. 2-Oxobutanoate + CO2 + NADH + H+ <=> D-erythro-3-Methylmalate + NAD+ (R00994, EC 1.1.1.85). Catalysed by 3-isopropylmalate dehydrogenase: leuB.

[Further reactions]
- L-Threonine => 2-Oxobutanoate. L-Threonine <=> 2-Oxobutanoate + Ammonia (R00996, EC 4.3.1.19). Catalysed by threonine dehydratase: ilvA (BQ2027_MB1585).
- 3-Methyl-2-oxobutanoic acid <=> L-Valine. L-Valine + Pyruvate <=> 3-Methyl-2-oxobutanoic acid + L-Alanine (R01215, EC 2.6.1.66). Catalysed by alanine-synthesizing transaminase: aspC (BQ2027_MB0344C).
- L-Leucine <=> 4-Methyl-2-oxopentanoate. L-Leucine + 2-Oxoglutarate <=> 4-Methyl-2-oxopentanoate + L-Glutamate (R01090, EC 2.6.1.42). Catalysed by branched-chain amino acid aminotransferase: ilvE.

[Compounds on the reference map, across all species]
Pyruvate; Acetyl-CoA; 2-Oxobutanoate; L-Leucine; 3-Methyl-2-oxobutanoic acid; L-Valine; L-Threonine; 4-Methyl-2-oxopentanoate; L-Isoleucine; (S)-3-Methyl-2-oxopentanoic acid; 2-Methylmaleate; alpha-Isopropylmalate; (R)-2-Methylmalate; 2-Isopropylmaleate; 3-Hydroxy-3-methyl-2-oxobutanoic acid; (2S)-2-Isopropyl-3-oxosuccinate; (R)-2,3-Dihydroxy-3-methylbutanoate; (2R,3S)-3-Isopropylmalate; (S)-2-Aceto-2-hydroxybutanoate; (R)-2,3-Dihydroxy-3-methylpentanoate; (S)-2-Acetolactate; D-erythro-3-Methylmalate; (R)-3-Hydroxy-3-methyl-2-oxopentanoate

This pathway is Valine, leucine and isoleucine biosynthesis - Mycobacterium tuberculosis variant bovis AF2122/97.
KEGG pathway mbo00290
Class: Metabolism > Amino acid metabolism

[Modules complete in this genome]
- Valine/isoleucine biosynthesis, pyruvate => valine / 2-oxobutanoate => isoleucine (M00019)
- Isoleucine biosynthesis, threonine => 2-oxobutanoate => isoleucine (M00570)
- Leucine biosynthesis, 2-oxoisovalerate => 2-oxoisocaproate (M00432)

[Related pathways]
- Glycine, serine and threonine metabolism; Valine, leucine and isoleucine degradation; Pyruvate metabolism
